# Metabolic pathways - Auricularia subglabra (part 3 of 9)
KEGG pathway adl01100
Organism: Auricularia subglabra (Eukaryotes > Fungi > Basidiomycetes > Agaricomycetes)
Projected from a reference pathway through KEGG orthologs, so not all of it need apply to this organism.

[Arginine biosynthesis, ornithine => arginine (module M00844, complete in this genome)]
2. L-Citrulline + L-Aspartate <=> N-(L-Arginino)succinate. ATP + L-Citrulline + L-Aspartate <=> AMP + Diphosphate + N-(L-Arginino)succinate (R01954, EC 6.3.4.5). Catalysed by argininosuccinate synthase: AURDEDRAFT_114520.
3. N-(L-Arginino)succinate <=> L-Arginine + Fumarate. N-(L-Arginino)succinate <=> Fumarate + L-Arginine (R01086, EC 4.3.2.1). Catalysed by argininosuccinate lyase: AURDEDRAFT_110860.

[Glycogen biosynthesis, glucose-1P => glycogen/starch (module M00854, complete in this genome)]
1. D-Glucose 1-phosphate <=> UDP-glucose. Reaction R00289 (AURDEDRAFT_116771, AURDEDRAFT_131801), as in step 3 of module M00549.
2. UDP-glucose <=> Amylose. UDP-glucose + Amylose <=> UDP + Amylose (R00292, EC 2.4.1.11). Catalysed by glycogen synthase: AURDEDRAFT_92025; glycogenin: AURDEDRAFT_107049, AURDEDRAFT_111495.
3. From the substrate of step 1: D-Glucose 1-phosphate <=> ADP-glucose. Reaction R00948. No gene is listed for this step.
4. ADP-glucose <=> Amylose. Reaction R02421. No gene is listed for this step.
5. Amylose <=> Starch (R02110, EC 2.4.1.18). Catalysed by 1,4-alpha-glucan branching enzyme: AURDEDRAFT_110544.

[Ergothioneine biosynthesis, fungi, histidine => ergothioneine (module M01061, complete in this genome)]
1. L-Histidine <=> Hercynine. L-Histidine + 3 S-Adenosyl-L-methionine + H+ <=> Hercynine + 3 S-Adenosyl-L-homocysteine (R01169, EC 2.1.1.44). Catalysed by L-histidine Nalpha-methyltransferase / hercynylcysteine S-oxide synthase: AURDEDRAFT_115403.
2. Hercynine <=> S-(Hercyn-2-yl)-L-cysteine S-oxide. Hercynine + L-Cysteine + Oxygen <=> S-(Hercyn-2-yl)-L-cysteine S-oxide + H2O (R11014, EC 1.21.3.10). Catalysed by L-histidine Nalpha-methyltransferase / hercynylcysteine S-oxide synthase: AURDEDRAFT_115403.
3. S-(Hercyn-2-yl)-L-cysteine S-oxide <=> Ergothioneine. S-(Hercyn-2-yl)-L-cysteine S-oxide + Reduced acceptor <=> Ergothioneine + Pyruvate + Ammonia + Acceptor (R11023, EC 4.4.1.36). Catalysed by hercynylcysteine S-oxide lyase: AURDEDRAFT_100495, AURDEDRAFT_112440.

[GDP-Man biosynthesis, Man => GDP-Man (module M01015, complete in this genome)]
1. D-Mannose <=> D-Mannose 6-phosphate. ATP + D-Mannose <=> ADP + D-Mannose 6-phosphate (R01326, EC 2.7.1.1). Catalysed by hexokinase: AURDEDRAFT_110610, AURDEDRAFT_90981.
2. D-Mannose 6-phosphate <=> D-Mannose 1-phosphate (R01818, EC 5.4.2.8). Catalysed by phosphomannomutase: AURDEDRAFT_113270, AURDEDRAFT_86418.
3. D-Mannose 1-phosphate <=> GDP-mannose. GTP + D-Mannose 1-phosphate <=> Diphosphate + GDP-mannose (R00885, EC 2.7.7.13). Catalysed by mannose-1-phosphate guanylyltransferase: AURDEDRAFT_111588.

[Sphingosine degradation (module M00100, complete in this genome)]
1. Sphingosine <=> Sphingosine 1-phosphate. Sphingosine + ATP <=> Sphingosine 1-phosphate + ADP (R01926, EC 2.7.1.91). Catalysed by sphingosine kinase: AURDEDRAFT_96953.
2. Sphingosine 1-phosphate <=> Ethanolamine phosphate. Sphingosine 1-phosphate <=> Ethanolamine phosphate + Hexadecenal (R06516, EC 4.1.2.27). Catalysed by sphinganine-1-phosphate aldolase: AURDEDRAFT_111351.

[Glycogen degradation, glycogen => glucose-6P (module M00855, complete in this genome)]
1. Starch <=> D-Glucose 1-phosphate. Starch + Orthophosphate <=> Amylose + D-Glucose 1-phosphate (R02111, EC 2.4.1.1). Catalysed by glycogen phosphorylase: AURDEDRAFT_152442; glycogen debranching enzyme: AURDEDRAFT_86126.
2. D-Glucose 1-phosphate <=> D-Glucose 6-phosphate (R08639, EC 5.4.2.2). Catalysed by phosphoglucomutase: AURDEDRAFT_105903.

[Lipoic acid biosynthesis, eukaryotes, octanoyl-ACP => dihydrolipoyl-H (module M00882, complete in this genome)]
1. Octanoyl-[acp] <=> [Glycine cleavage system H]-N6-octanoyl-L-lysine. Octanoyl-[acp] + Glycine cleavage system H <=> [Glycine cleavage system H]-N6-octanoyl-L-lysine + Acyl-carrier protein (R12428, EC 2.3.1.181). Catalysed by lipoyl(octanoyl) transferase 2: AURDEDRAFT_178950.
2. [Glycine cleavage system H]-N6-octanoyl-L-lysine <=> Dihydrolipoylprotein. [Glycine cleavage system H]-N6-octanoyl-L-lysine + [Fe-S] cluster scaffold protein carrying a [4Fe-4S]2+ cluster + 2 S-Adenosyl-L-methionine + 2 Reduced [2Fe-2S] ferredoxin + 8 H+ <=> Dihydrolipoylprotein + [Fe-S] cluster scaffold protein + 2 Hydrogen sulfide + 4 Fe2+ + 2 L-Methionine + 2 5'-Deoxyadenosine + 2 Oxidized [2Fe-2S] ferredoxin (R12424, EC 2.8.1.8). Catalysed by lipoyl synthase: AURDEDRAFT_103476.

[beta-Oxidation (module M00087, partly present)]
1. Palmitoyl-CoA <=> trans-Hexadec-2-enoyl-CoA. Palmitoyl-CoA + FAD <=> trans-Hexadec-2-enoyl-CoA + FADH2 (R01279, EC 1.3.3.6, 1.3.8.7). Catalysed by acyl-CoA oxidase: AURDEDRAFT_126490, AURDEDRAFT_142427, AURDEDRAFT_92585, AURDEDRAFT_99960; acyl-CoA dehydrogenase: AURDEDRAFT_110573.
2. trans-Hexadec-2-enoyl-CoA <=> (S)-3-Hydroxyhexadecanoyl-CoA. (S)-3-Hydroxyhexadecanoyl-CoA <=> trans-Hexadec-2-enoyl-CoA + H2O (R04738, EC 4.2.1.17). Catalysed by enoyl-CoA hydratase: AURDEDRAFT_143741, AURDEDRAFT_89455.
3. (S)-3-Hydroxyhexadecanoyl-CoA <=> 3-Oxopalmitoyl-CoA. Reaction R04737. No gene is listed for this step.
4. 3-Oxopalmitoyl-CoA <=> Tetradecanoyl-CoA + Acetyl-CoA. Tetradecanoyl-CoA + Acetyl-CoA <=> CoA + 3-Oxopalmitoyl-CoA (R03991, EC 2.3.1.16). Catalysed by acetyl-CoA acyltransferase 1: AURDEDRAFT_109803, AURDEDRAFT_110204, AURDEDRAFT_114070.
5. Tetradecanoyl-CoA <=> trans-Tetradec-2-enoyl-CoA. Tetradecanoyl-CoA + FAD <=> trans-Tetradec-2-enoyl-CoA + FADH2 (R03990, EC 1.3.3.6, 1.3.8.7). Catalysed by acyl-CoA oxidase: AURDEDRAFT_126490, AURDEDRAFT_142427, AURDEDRAFT_92585, AURDEDRAFT_99960; acyl-CoA dehydrogenase: AURDEDRAFT_110573.
6. trans-Tetradec-2-enoyl-CoA <=> (S)-3-Hydroxytetradecanoyl-CoA. (S)-3-Hydroxytetradecanoyl-CoA <=> trans-Tetradec-2-enoyl-CoA + H2O (R04740, EC 4.2.1.17). Catalysed by enoyl-CoA hydratase: AURDEDRAFT_143741, AURDEDRAFT_89455.
7. (S)-3-Hydroxytetradecanoyl-CoA <=> 3-Oxotetradecanoyl-CoA. Reaction R04739. No gene is listed for this step.
8. 3-Oxotetradecanoyl-CoA <=> Lauroyl-CoA + Acetyl-CoA. Lauroyl-CoA + Acetyl-CoA <=> CoA + 3-Oxotetradecanoyl-CoA (R03858, EC 2.3.1.16). Catalysed by acetyl-CoA acyltransferase 1: AURDEDRAFT_109803, AURDEDRAFT_110204, AURDEDRAFT_114070.
9. Lauroyl-CoA <=> 2-trans-Dodecenoyl-CoA. Lauroyl-CoA + FAD <=> 2-trans-Dodecenoyl-CoA + FADH2 (R03857, EC 1.3.3.6, 1.3.8.7). Catalysed by acyl-CoA oxidase: AURDEDRAFT_126490, AURDEDRAFT_142427, AURDEDRAFT_92585, AURDEDRAFT_99960; acyl-CoA dehydrogenase: AURDEDRAFT_110573.
10. 2-trans-Dodecenoyl-CoA <=> (S)-3-Hydroxydodecanoyl-CoA. (S)-3-Hydroxydodecanoyl-CoA <=> 2-trans-Dodecenoyl-CoA + H2O (R04170, EC 4.2.1.17). Catalysed by enoyl-CoA hydratase: AURDEDRAFT_143741, AURDEDRAFT_89455.
11. (S)-3-Hydroxydodecanoyl-CoA <=> 3-Oxododecanoyl-CoA. Reaction R04741. No gene is listed for this step.
12. 3-Oxododecanoyl-CoA <=> Decanoyl-CoA + Acetyl-CoA. Decanoyl-CoA + Acetyl-CoA <=> CoA + 3-Oxododecanoyl-CoA (R04742, EC 2.3.1.16). Catalysed by acetyl-CoA acyltransferase 1: AURDEDRAFT_109803, AURDEDRAFT_110204, AURDEDRAFT_114070.
13. Decanoyl-CoA <=> trans-Dec-2-enoyl-CoA. Decanoyl-CoA + FAD <=> trans-Dec-2-enoyl-CoA + FADH2 (R04754, EC 1.3.3.6, 1.3.8.7). Catalysed by acyl-CoA oxidase: AURDEDRAFT_126490, AURDEDRAFT_142427, AURDEDRAFT_92585, AURDEDRAFT_99960; acyl-CoA dehydrogenase: AURDEDRAFT_110573.
14. trans-Dec-2-enoyl-CoA <=> (S)-Hydroxydecanoyl-CoA. (S)-Hydroxydecanoyl-CoA <=> trans-Dec-2-enoyl-CoA + H2O (R04744, EC 4.2.1.17). Catalysed by enoyl-CoA hydratase: AURDEDRAFT_143741, AURDEDRAFT_89455.
15. (S)-Hydroxydecanoyl-CoA <=> 3-Oxodecanoyl-CoA. Reaction R04743. No gene is listed for this step.
16. 3-Oxodecanoyl-CoA <=> Octanoyl-CoA + Acetyl-CoA. Octanoyl-CoA + Acetyl-CoA <=> CoA + 3-Oxodecanoyl-CoA (R03778, EC 2.3.1.16). Catalysed by acetyl-CoA acyltransferase 1: AURDEDRAFT_109803, AURDEDRAFT_110204, AURDEDRAFT_114070.
17. Octanoyl-CoA <=> trans-Oct-2-enoyl-CoA. Octanoyl-CoA + FAD <=> trans-Oct-2-enoyl-CoA + FADH2 (R03777, EC 1.3.3.6, 1.3.8.7). Catalysed by acyl-CoA oxidase: AURDEDRAFT_126490, AURDEDRAFT_142427, AURDEDRAFT_92585, AURDEDRAFT_99960; acyl-CoA dehydrogenase: AURDEDRAFT_110573.
18. trans-Oct-2-enoyl-CoA <=> (S)-3-Hydroxyoctanoyl-CoA. (S)-3-Hydroxyoctanoyl-CoA <=> trans-Oct-2-enoyl-CoA + H2O (R04746, EC 4.2.1.17). Catalysed by enoyl-CoA hydratase: AURDEDRAFT_143741, AURDEDRAFT_89455.
19. (S)-3-Hydroxyoctanoyl-CoA <=> 3-Oxooctanoyl-CoA. Reaction R04745. No gene is listed for this step.
20. 3-Oxooctanoyl-CoA <=> Hexanoyl-CoA + Acetyl-CoA. Hexanoyl-CoA + Acetyl-CoA <=> CoA + 3-Oxooctanoyl-CoA (R04747, EC 2.3.1.16). Catalysed by acetyl-CoA acyltransferase 1: AURDEDRAFT_109803, AURDEDRAFT_110204, AURDEDRAFT_114070.
21. Hexanoyl-CoA <=> trans-Hex-2-enoyl-CoA. Hexanoyl-CoA + FAD <=> trans-Hex-2-enoyl-CoA + FADH2 (R04751, EC 1.3.3.6, 1.3.8.5, 1.3.8.7). Catalysed by acyl-CoA oxidase: AURDEDRAFT_126490, AURDEDRAFT_142427, AURDEDRAFT_92585, AURDEDRAFT_99960; acyl-CoA dehydrogenase: AURDEDRAFT_110573; short-chain 2-methylacyl-CoA dehydrogenase: AURDEDRAFT_143192.
22. trans-Hex-2-enoyl-CoA <=> (S)-Hydroxyhexanoyl-CoA. (S)-Hydroxyhexanoyl-CoA <=> trans-Hex-2-enoyl-CoA + H2O (R04749, EC 4.2.1.17). Catalysed by enoyl-CoA hydratase: AURDEDRAFT_143741, AURDEDRAFT_89455.
23. (S)-Hydroxyhexanoyl-CoA <=> 3-Oxohexanoyl-CoA. Reaction R04748. No gene is listed for this step.
24. 3-Oxohexanoyl-CoA <=> Butanoyl-CoA + Acetyl-CoA. Acetyl-CoA + Butanoyl-CoA <=> CoA + 3-Oxohexanoyl-CoA (R01177, EC 2.3.1.16, 2.3.1.9). Catalysed by acetyl-CoA C-acetyltransferase: AURDEDRAFT_110683; acetyl-CoA acyltransferase 1: AURDEDRAFT_109803, AURDEDRAFT_110204, AURDEDRAFT_114070.
25. Butanoyl-CoA <=> Crotonoyl-CoA. Butanoyl-CoA + FAD <=> FADH2 + Crotonoyl-CoA (R01175, EC 1.3.3.6, 1.3.8.7). Catalysed by acyl-CoA oxidase: AURDEDRAFT_126490, AURDEDRAFT_142427, AURDEDRAFT_92585, AURDEDRAFT_99960; acyl-CoA dehydrogenase: AURDEDRAFT_110573; short-chain 2-methylacyl-CoA dehydrogenase: AURDEDRAFT_143192.
26. Crotonoyl-CoA <=> (S)-3-Hydroxybutanoyl-CoA. (S)-3-Hydroxybutanoyl-CoA <=> Crotonoyl-CoA + H2O (R03026, EC 4.2.1.17). Catalysed by enoyl-CoA hydratase: AURDEDRAFT_143741, AURDEDRAFT_89455.
27. (S)-3-Hydroxybutanoyl-CoA <=> Acetoacetyl-CoA. Reaction R01975. No gene is listed for this step.
28. Acetoacetyl-CoA <=> Acetyl-CoA. 2 Acetyl-CoA <=> CoA + Acetoacetyl-CoA (R00238, EC 2.3.1.16, 2.3.1.9). Catalysed by acetyl-CoA C-acetyltransferase: AURDEDRAFT_110683; acetyl-CoA acyltransferase 1: AURDEDRAFT_109803, AURDEDRAFT_110204, AURDEDRAFT_114070.

[Ergocalciferol biosynthesis, FPP => ergosterol/ergocalciferol (module M00102, partly present)]
1. trans,trans-Farnesyl diphosphate <=> Presqualene diphosphate. 2 trans,trans-Farnesyl diphosphate <=> Diphosphate + Presqualene diphosphate (R00702, EC 2.5.1.21). Catalysed by farnesyl-diphosphate farnesyltransferase: AURDEDRAFT_115501, AURDEDRAFT_135052.
2. Presqualene diphosphate <=> Squalene. Presqualene diphosphate + NADPH + H+ <=> Diphosphate + Squalene + NADP+ (R02872, EC 2.5.1.21). Catalysed by farnesyl-diphosphate farnesyltransferase: AURDEDRAFT_115501, AURDEDRAFT_135052.
3. Squalene <=> (S)-2,3-Epoxysqualene. Squalene + Oxygen + [Reduced NADPH---hemoprotein reductase] <=> (S)-2,3-Epoxysqualene + [Oxidized NADPH---hemoprotein reductase] + H2O (R02874, EC 1.14.14.17). Catalysed by squalene monooxygenase: AURDEDRAFT_115335.
4. (S)-2,3-Epoxysqualene <=> Lanosterol (R03199, EC 5.4.99.7). Catalysed by lanosterol synthase: AURDEDRAFT_115430.
5. Lanosterol <=> 4,4-Dimethyl-5alpha-cholesta-8,14,24-trien-3beta-ol. Lanosterol + 3 [Reduced NADPH---hemoprotein reductase] + 3 Oxygen <=> 4,4-Dimethyl-5alpha-cholesta-8,14,24-trien-3beta-ol + Formate + 3 [Oxidized NADPH---hemoprotein reductase] + 4 H2O (R05640, EC 1.14.14.154). Catalysed by sterol 14alpha-demethylase: AURDEDRAFT_112774, AURDEDRAFT_162003.
6. 4,4-Dimethyl-5alpha-cholesta-8,14,24-trien-3beta-ol <=> 14-Demethyllanosterol. Reaction R05639. No gene is listed for this step.
7. 14-Demethyllanosterol <=> 4alpha-Methylzymosterol-4-carboxylate. 14-Demethyllanosterol + 6 Ferrocytochrome b5 + 3 Oxygen + 6 H+ <=> 4alpha-Methylzymosterol-4-carboxylate + 6 Ferricytochrome b5 + 4 H2O (R07509, EC 1.14.18.9). Catalysed by methylsterol monooxygenase: AURDEDRAFT_21941.
8. 4alpha-Methylzymosterol-4-carboxylate <=> 3-Keto-4-methylzymosterol. 4alpha-Methylzymosterol-4-carboxylate + NADP+ <=> 3-Keto-4-methylzymosterol + NADPH + H+ + CO2 (R07494, EC 1.1.1.170). Catalysed by sterol-4alpha-carboxylate 3-dehydrogenase (decarboxylating): AURDEDRAFT_184737.
9. 3-Keto-4-methylzymosterol <=> 4alpha-Methylzymosterol. 3-Keto-4-methylzymosterol + NADPH + H+ <=> 4alpha-Methylzymosterol + NADP+ (R07495, EC 1.1.1.270). Catalysed by 3-keto steroid reductase: AURDEDRAFT_80749.
10. 4alpha-Methylzymosterol <=> 4alpha-Carboxy-5alpha-cholesta-8,24-dien-3beta-ol. 4alpha-Methylzymosterol + 6 Ferrocytochrome b5 + 3 Oxygen + 6 H+ <=> 4alpha-Carboxy-5alpha-cholesta-8,24-dien-3beta-ol + 6 Ferricytochrome b5 + 4 H2O (R12403, EC 1.14.18.9). Catalysed by methylsterol monooxygenase: AURDEDRAFT_21941.
11. 4alpha-Carboxy-5alpha-cholesta-8,24-dien-3beta-ol <=> Zymosterone. 4alpha-Carboxy-5alpha-cholesta-8,24-dien-3beta-ol + NADP+ <=> Zymosterone + NADPH + H+ + CO2 (R12404, EC 1.1.1.170). Catalysed by sterol-4alpha-carboxylate 3-dehydrogenase (decarboxylating): AURDEDRAFT_184737.
12. Zymosterone <=> Zymosterol. Zymosterone + NADPH + H+ <=> Zymosterol + NADP+ (R12405, EC 1.1.1.270). Catalysed by 3-keto steroid reductase: AURDEDRAFT_80749.
13. Zymosterol <=> Fecosterol. S-Adenosyl-L-methionine + Zymosterol <=> S-Adenosyl-L-homocysteine + Fecosterol (R04427, EC 2.1.1.41). Catalysed by sterol 24-C-methyltransferase: AURDEDRAFT_110716, AURDEDRAFT_121438, AURDEDRAFT_139717.
14. Fecosterol <=> Episterol (R07497). Catalysed by C-8 sterol isomerase: AURDEDRAFT_110091, AURDEDRAFT_68503.
15. Episterol <=> 5-Dehydroepisterol. Episterol + 2 Ferrocytochrome b5 + Oxygen + 2 H+ <=> 5-Dehydroepisterol + 2 Ferricytochrome b5 + 2 H2O (R07491, EC 1.14.19.20). Catalysed by Delta7-sterol 5-desaturase: AURDEDRAFT_112131.
16. 5-Dehydroepisterol <=> Ergosta-5,7,22,24(28)-tetraen-3beta-ol. 5-Dehydroepisterol + NADPH + H+ + Oxygen <=> Ergosta-5,7,22,24(28)-tetraen-3beta-ol + NADP+ + 2 H2O (R07506, EC 1.14.19.41). Catalysed by sterol 22-desaturase: AURDEDRAFT_109660.
17. Ergosta-5,7,22,24(28)-tetraen-3beta-ol <=> Ergosterol. Ergosterol + NADP+ <=> Ergosta-5,7,22,24(28)-tetraen-3beta-ol + NADPH + H+ (R05641, EC 1.3.1.71). Catalysed by Delta24(24(1))-sterol reductase: AURDEDRAFT_113235.
18. Ergosterol <=> Vitamin D2. Ergosterol + hn <=> Vitamin D2 (R03677). Non-enzymatic.

[Tetrahydrofolate biosynthesis, GTP => THF (module M00126, partly present)]
1. GTP <=> Formamidopyrimidine nucleoside triphosphate. GTP + H2O <=> Formamidopyrimidine nucleoside triphosphate (R00428, EC 3.5.4.16). Catalysed by GTP cyclohydrolase IA: AURDEDRAFT_110624.
2. Formamidopyrimidine nucleoside triphosphate <=> 2,5-Diaminopyrimidine nucleoside triphosphate. Formamidopyrimidine nucleoside triphosphate + H2O <=> 2,5-Diaminopyrimidine nucleoside triphosphate + Formate (R05046, EC 3.5.4.16). Catalysed by GTP cyclohydrolase IA: AURDEDRAFT_110624.
3. 2,5-Diaminopyrimidine nucleoside triphosphate <=> 2,5-Diamino-6-(5'-triphosphoryl-3',4'-trihydroxy-2'-oxopentyl)-amino-4-oxopyrimidine (R05048, EC 3.5.4.16). Catalysed by GTP cyclohydrolase IA: AURDEDRAFT_110624.
4. 2,5-Diamino-6-(5'-triphosphoryl-3',4'-trihydroxy-2'-oxopentyl)-amino-4-oxopyrimidine <=> 7,8-Dihydroneopterin 3'-triphosphate. 7,8-Dihydroneopterin 3'-triphosphate + H2O <=> 2,5-Diamino-6-(5'-triphosphoryl-3',4'-trihydroxy-2'-oxopentyl)-amino-4-oxopyrimidine (R04639, EC 3.5.4.16). Catalysed by GTP cyclohydrolase IA: AURDEDRAFT_110624.
5. 7,8-Dihydroneopterin 3'-triphosphate <=> Dihydroneopterin phosphate. Reaction R04638. No gene is listed for this step.
6. Dihydroneopterin phosphate <=> 7,8-Dihydroneopterin. Reaction R04621. No gene is listed for this step.
* Alternative to steps 5-6: 7,8-Dihydroneopterin 3'-triphosphate <=> 7,8-Dihydroneopterin. 7,8-Dihydroneopterin 3'-triphosphate + 3 H2O <=> 7,8-Dihydroneopterin + 3 Orthophosphate (R04620, EC 3.1.3.1). Catalysed by alkaline phosphatase D: AURDEDRAFT_180911, AURDEDRAFT_184531, AURDEDRAFT_71326.
7. 7,8-Dihydroneopterin <=> 6-(Hydroxymethyl)-7,8-dihydropterin. 7,8-Dihydroneopterin <=> Glycolaldehyde + 6-(Hydroxymethyl)-7,8-dihydropterin (R03504, EC 4.1.2.25). Catalysed by dihydroneopterin aldolase / 2-amino-4-hydroxy-6-hydroxymethyldihydropteridine diphosphokinase / dihydropteroate synthase: AURDEDRAFT_181441.
8. 6-(Hydroxymethyl)-7,8-dihydropterin <=> 6-Hydroxymethyl-7,8-dihydropterin diphosphate. ATP + 6-(Hydroxymethyl)-7,8-dihydropterin <=> AMP + 6-Hydroxymethyl-7,8-dihydropterin diphosphate (R03503, EC 2.7.6.3). Catalysed by dihydroneopterin aldolase / 2-amino-4-hydroxy-6-hydroxymethyldihydropteridine diphosphokinase / dihydropteroate synthase: AURDEDRAFT_181441.
9. From the product of step 7: 6-(Hydroxymethyl)-7,8-dihydropterin <=> Dihydropteroate. 6-(Hydroxymethyl)-7,8-dihydropterin + 4-Aminobenzoate <=> Dihydropteroate + H2O (R03066, EC 2.5.1.15). Catalysed by dihydroneopterin aldolase / 2-amino-4-hydroxy-6-hydroxymethyldihydropteridine diphosphokinase / dihydropteroate synthase: AURDEDRAFT_181441.
10. From the product of step 8: 6-Hydroxymethyl-7,8-dihydropterin diphosphate <=> Dihydropteroate. 6-Hydroxymethyl-7,8-dihydropterin diphosphate + 4-Aminobenzoate <=> Diphosphate + Dihydropteroate (R03067, EC 2.5.1.15). Catalysed by dihydroneopterin aldolase / 2-amino-4-hydroxy-6-hydroxymethyldihydropteridine diphosphokinase / dihydropteroate synthase: AURDEDRAFT_181441.
11. Dihydropteroate <=> Dihydrofolate. ATP + Dihydropteroate + L-Glutamate <=> ADP + Orthophosphate + Dihydrofolate (R02237, EC 6.3.2.12, 6.3.2.17). Catalysed by folylpolyglutamate synthase: AURDEDRAFT_110471; dihydrofolate synthase: AURDEDRAFT_115719.
12. Dihydrofolate <=> Tetrahydrofolate. Tetrahydrofolate + NAD+ <=> Dihydrofolate + NADH + H+ (R00936, EC 1.5.1.3). Catalysed by dihydrofolate reductase: AURDEDRAFT_50760. Alternatively: Tetrahydrofolate + NADP+ <=> Dihydrofolate + NADPH + H+ (R00939, EC 1.5.1.3). Catalysed by dihydrofolate reductase: AURDEDRAFT_50760.

[Histidine biosynthesis, PRPP => histidine (module M00026, partly present)]
1. 5-Phospho-alpha-D-ribose 1-diphosphate <=> 1-(5-Phospho-D-ribosyl)-ATP. 1-(5-Phospho-D-ribosyl)-ATP + Diphosphate <=> ATP + 5-Phospho-alpha-D-ribose 1-diphosphate (R01071, EC 2.4.2.17). Catalysed by ATP phosphoribosyltransferase: AURDEDRAFT_187445.
2. 1-(5-Phospho-D-ribosyl)-ATP <=> Phosphoribosyl-AMP. 1-(5-Phospho-D-ribosyl)-ATP + H2O <=> Phosphoribosyl-AMP + Diphosphate (R04035, EC 3.6.1.31). Catalysed by phosphoribosyl-ATP pyrophosphohydrolase / phosphoribosyl-AMP cyclohydrolase / histidinol dehydrogenase: AURDEDRAFT_110397.
3. Phosphoribosyl-AMP <=> 5-(5-Phospho-D-ribosylaminoformimino)-1-(5-phosphoribosyl)-imidazole-4-carboxamide. Phosphoribosyl-AMP + H2O <=> 5-(5-Phospho-D-ribosylaminoformimino)-1-(5-phosphoribosyl)-imidazole-4-carboxamide (R04037, EC 3.5.4.19). Catalysed by phosphoribosyl-ATP pyrophosphohydrolase / phosphoribosyl-AMP cyclohydrolase / histidinol dehydrogenase: AURDEDRAFT_110397.
4. 5-(5-Phospho-D-ribosylaminoformimino)-1-(5-phosphoribosyl)-imidazole-4-carboxamide <=> N-(5'-Phospho-D-1'-ribulosylformimino)-5-amino-1-(5''-phospho-D-ribosyl)-4-imidazolecarboxamide (R04640, EC 5.3.1.16). Catalysed by phosphoribosylformimino-5-aminoimidazole carboxamide ribotide isomerase: AURDEDRAFT_144017.
5. N-(5'-Phospho-D-1'-ribulosylformimino)-5-amino-1-(5''-phospho-D-ribosyl)-4-imidazolecarboxamide <=> D-erythro-1-(Imidazol-4-yl)glycerol 3-phosphate. N-(5'-Phospho-D-1'-ribulosylformimino)-5-amino-1-(5''-phospho-D-ribosyl)-4-imidazolecarboxamide + L-Glutamine <=> D-erythro-1-(Imidazol-4-yl)glycerol 3-phosphate + 1-(5'-Phosphoribosyl)-5-amino-4-imidazolecarboxamide + L-Glutamate (R04558, EC 4.3.2.10). Catalysed by imidazole glycerol-phosphate synthase: AURDEDRAFT_50749.
6. D-erythro-1-(Imidazol-4-yl)glycerol 3-phosphate <=> 3-(Imidazol-4-yl)-2-oxopropyl phosphate. Reaction R03457. No gene is listed for this step.
7. 3-(Imidazol-4-yl)-2-oxopropyl phosphate <=> L-Histidinol phosphate. L-Histidinol phosphate + 2-Oxoglutarate <=> 3-(Imidazol-4-yl)-2-oxopropyl phosphate + L-Glutamate (R03243, EC 2.6.1.9). Catalysed by histidinol-phosphate aminotransferase: AURDEDRAFT_92770.
8. L-Histidinol phosphate <=> L-Histidinol. L-Histidinol phosphate + H2O <=> L-Histidinol + Orthophosphate (R03013, EC 3.1.3.15). Catalysed by histidinol-phosphatase (PHP family): AURDEDRAFT_153214.
9. L-Histidinol <=> L-Histidinal. L-Histidinol + NAD+ <=> L-Histidinal + NADH + H+ (R03012, EC 1.1.1.23). Catalysed by phosphoribosyl-ATP pyrophosphohydrolase / phosphoribosyl-AMP cyclohydrolase / histidinol dehydrogenase: AURDEDRAFT_110397.
10. L-Histidinal <=> L-Histidine. L-Histidinal + H2O + NAD+ <=> L-Histidine + NADH + H+ (R01163, EC 1.1.1.23). Catalysed by phosphoribosyl-ATP pyrophosphohydrolase / phosphoribosyl-AMP cyclohydrolase / histidinol dehydrogenase: AURDEDRAFT_110397.

[Lysine degradation, lysine => saccharopine => acetoacetyl-CoA (module M00032, partly present)]
1. L-Lysine <=> N6-(L-1,3-Dicarboxypropyl)-L-lysine. N6-(L-1,3-Dicarboxypropyl)-L-lysine + NADP+ + H2O <=> L-Lysine + 2-Oxoglutarate + NADPH + H+ (R00716, EC 1.5.1.8). Catalysed by alpha-aminoadipic semialdehyde synthase: AURDEDRAFT_83944.
2. N6-(L-1,3-Dicarboxypropyl)-L-lysine <=> L-2-Aminoadipate 6-semialdehyde. N6-(L-1,3-Dicarboxypropyl)-L-lysine + NAD+ + H2O <=> L-Glutamate + L-2-Aminoadipate 6-semialdehyde + NADH + H+ (R02313, EC 1.5.1.9). Catalysed by alpha-aminoadipic semialdehyde synthase: AURDEDRAFT_83944.
3. L-2-Aminoadipate 6-semialdehyde <=> L-2-Aminoadipate. L-2-Aminoadipate 6-semialdehyde + NAD+ + H2O <=> L-2-Aminoadipate + NADH + H+ (R03102, EC 1.2.1.31). Catalysed by aldehyde dehydrogenase family 7 member A1: AURDEDRAFT_82786. Alternatively: L-2-Aminoadipate 6-semialdehyde + NADP+ + H2O <=> L-2-Aminoadipate + NADPH + H+ (R03103, EC 1.2.1.31). Catalysed by aldehyde dehydrogenase family 7 member A1: AURDEDRAFT_82786.
4. L-2-Aminoadipate <=> 2-Oxoadipate. Reaction R01939 (AURDEDRAFT_114554, AURDEDRAFT_116968, AURDEDRAFT_130695, AURDEDRAFT_147363, AURDEDRAFT_54486, AURDEDRAFT_75410, AURDEDRAFT_93142), as in step 5 of module M00030.
5. 2-Oxoadipate + Enzyme N6-(lipoyl)lysine => [Dihydrolipoyllysine-residue succinyltransferase] S-glutaryldihydrolipoyllysine. 2-Oxoadipate + Enzyme N6-(lipoyl)lysine <=> [Dihydrolipoyllysine-residue succinyltransferase] S-glutaryldihydrolipoyllysine + CO2 (R01940, EC 1.2.4.-). Catalysed by 2-oxoadipate dehydrogenase E1 component: AURDEDRAFT_82563. Alternatively: 2-Oxoadipate + Thiamin diphosphate <=> 4-Carboxy-1-hydroxybutyryl-ThPP + CO2 (R13166, EC 1.2.4.-). Catalysed by 2-oxoadipate dehydrogenase E1 component: AURDEDRAFT_82563. Then: 4-Carboxy-1-hydroxybutyryl-ThPP + Enzyme N6-(lipoyl)lysine <=> [Dihydrolipoyllysine-residue succinyltransferase] S-glutaryldihydrolipoyllysine + Thiamin diphosphate (R13167, EC 1.2.4.-). Catalysed by 2-oxoadipate dehydrogenase E1 component: AURDEDRAFT_82563.
6. [Dihydrolipoyllysine-residue succinyltransferase] S-glutaryldihydrolipoyllysine => Glutaryl-CoA. Glutaryl-CoA + Enzyme N6-(dihydrolipoyl)lysine <=> CoA + [Dihydrolipoyllysine-residue succinyltransferase] S-glutaryldihydrolipoyllysine (R02571, EC 2.3.1.61). Catalysed by 2-oxoglutarate dehydrogenase E2 component (dihydrolipoamide succinyltransferase): AURDEDRAFT_112937.
* Alternative to steps 5-6: 2-Oxoadipate <=> Glutaryl-CoA. 2-Oxoadipate + CoA + NAD+ <=> Glutaryl-CoA + CO2 + NADH + H+ (R01933, EC 1.2.1.-). Catalysed by dihydrolipoyl dehydrogenase: AURDEDRAFT_109677; 2-oxoglutarate dehydrogenase E2 component (dihydrolipoamide succinyltransferase): AURDEDRAFT_112937; 2-oxoadipate dehydrogenase E1 component: AURDEDRAFT_82563.
7. New starting compound: Enzyme N6-(dihydrolipoyl)lysine <=> Enzyme N6-(lipoyl)lysine. Reaction R07618 (AURDEDRAFT_109677), as in step 6 of module M00009.
8. From the product of step 6: Glutaryl-CoA <=> Crotonoyl-CoA. Glutaryl-CoA + Electron-transferring flavoprotein <=> Crotonoyl-CoA + Reduced electron-transferring flavoprotein + CO2 (R02488, EC 1.3.8.6). Catalysed by glutaryl-CoA dehydrogenase: AURDEDRAFT_109698.
9. Crotonoyl-CoA <=> (S)-3-Hydroxybutanoyl-CoA. Reaction R03026 (AURDEDRAFT_143741, AURDEDRAFT_89455), as in step 26 of module M00087.
10. (S)-3-Hydroxybutanoyl-CoA <=> Acetoacetyl-CoA. Reaction R01975. No gene is listed for this step.

[Pentose phosphate pathway (Pentose phosphate cycle) (module M00004, partly present)]
1. beta-D-Glucose 6-phosphate <=> D-Glucono-1,5-lactone 6-phosphate. Reaction R02736 (AURDEDRAFT_110495), as in step 1 of module M00006. Alternatively: Reaction R10907 (AURDEDRAFT_110495), as in step 1 of module M00006.
2. D-Glucono-1,5-lactone 6-phosphate <=> 6-Phospho-D-gluconate. Reaction R02035 (AURDEDRAFT_50056), as in step 2 of module M00006.
3. 6-Phospho-D-gluconate <=> D-Ribulose 5-phosphate. Reaction R01528 (AURDEDRAFT_111632), as in step 3 of module M00006. Alternatively: Reaction R10221 (AURDEDRAFT_111632), as in step 3 of module M00006.
4. D-Ribulose 5-phosphate <=> D-Xylulose 5-phosphate. Reaction R01529. No gene is listed for this step.
5. From the product of step 3: D-Ribulose 5-phosphate <=> D-Ribose 5-phosphate. D-Ribose 5-phosphate <=> D-Ribulose 5-phosphate (R01056, EC 5.3.1.6). Catalysed by ribose 5-phosphate isomerase A: AURDEDRAFT_115686.
6. D-Ribose 5-phosphate + D-Xylulose 5-phosphate <=> Sedoheptulose 7-phosphate + D-Glyceraldehyde 3-phosphate. Reaction R01641. No gene is listed for this step.
7. Sedoheptulose 7-phosphate + D-Glyceraldehyde 3-phosphate <=> D-Erythrose 4-phosphate + D-Fructose 6-phosphate (R08575, EC 2.2.1.2). Catalysed by transaldolase: AURDEDRAFT_135511, AURDEDRAFT_170354.
8. D-Erythrose 4-phosphate + D-Xylulose 5-phosphate <=> D-Fructose 6-phosphate + D-Glyceraldehyde 3-phosphate. Reaction R01067. No gene is listed for this step.
9. D-Fructose 6-phosphate <=> alpha-D-Glucose 6-phosphate. Reaction R13199 (AURDEDRAFT_110258), as in step 2 of module M00001.
10. alpha-D-Glucose 6-phosphate <=> beta-D-Glucose 6-phosphate (R02739, EC 5.1.3.15, 5.3.1.9). Catalysed by glucose-6-phosphate 1-epimerase: AURDEDRAFT_113364; glucose-6-phosphate isomerase: AURDEDRAFT_110258.

[Leucine degradation, leucine => acetoacetate + acetyl-CoA (module M00036, partly present)]
1. L-Leucine <=> 4-Methyl-2-oxopentanoate. L-Leucine + 2-Oxoglutarate <=> 4-Methyl-2-oxopentanoate + L-Glutamate (R01090, EC 2.6.1.42). Catalysed by branched-chain amino acid aminotransferase: AURDEDRAFT_141048, AURDEDRAFT_182114.
2. 4-Methyl-2-oxopentanoate + Enzyme N6-(lipoyl)lysine => [Dihydrolipoyllysine-residue (2-methylpropanoyl)transferase] S-(3-methylbutanoyl)dihydrolipoyllysine. 4-Methyl-2-oxopentanoate + Thiamin diphosphate <=> 3-Methyl-1-hydroxybutyl-ThPP + CO2 (R07601, EC 1.2.4.4). Catalysed by 2-oxoisovalerate dehydrogenase E1 component subunit alpha: AURDEDRAFT_110337; 2-oxoisovalerate dehydrogenase E1 component subunit beta: AURDEDRAFT_110904. Then: 3-Methyl-1-hydroxybutyl-ThPP + Enzyme N6-(lipoyl)lysine <=> [Dihydrolipoyllysine-residue (2-methylpropanoyl)transferase] S-(3-methylbutanoyl)dihydrolipoyllysine + Thiamin diphosphate (R07602, EC 1.2.4.4). Catalysed by 2-oxoisovalerate dehydrogenase E1 component subunit alpha: AURDEDRAFT_110337; 2-oxoisovalerate dehydrogenase E1 component subunit beta: AURDEDRAFT_110904.
3. [Dihydrolipoyllysine-residue (2-methylpropanoyl)transferase] S-(3-methylbutanoyl)dihydrolipoyllysine <=> 3-Methylbutanoyl-CoA + Enzyme N6-(dihydrolipoyl)lysine. 3-Methylbutanoyl-CoA + Enzyme N6-(dihydrolipoyl)lysine <=> CoA + [Dihydrolipoyllysine-residue (2-methylpropanoyl)transferase] S-(3-methylbutanoyl)dihydrolipoyllysine (R04097, EC 2.3.1.168). Catalysed by 2-oxoisovalerate dehydrogenase E2 component (dihydrolipoyl transacylase): AURDEDRAFT_109910.
4. Enzyme N6-(dihydrolipoyl)lysine <=> Enzyme N6-(lipoyl)lysine. Reaction R07618 (AURDEDRAFT_109677), as in step 6 of module M00009.
5. From the product of step 3: 3-Methylbutanoyl-CoA <=> 3-Methylcrotonyl-CoA. 3-Methylbutanoyl-CoA + FAD <=> 3-Methylcrotonyl-CoA + FADH2 (R04095, EC 1.3.8.4, 1.3.8.7). Catalysed by acyl-CoA dehydrogenase: AURDEDRAFT_110573; isovaleryl-CoA dehydrogenase: AURDEDRAFT_110896.
6. 3-Methylcrotonyl-CoA <=> 3-Methylglutaconyl-CoA. ATP + 3-Methylcrotonyl-CoA + HCO3- <=> ADP + Orthophosphate + 3-Methylglutaconyl-CoA (R04138, EC 6.4.1.4). Catalysed by 3-methylcrotonyl-CoA carboxylase alpha subunit: AURDEDRAFT_153044; 3-methylcrotonyl-CoA carboxylase beta subunit: AURDEDRAFT_116604.
7. 3-Methylglutaconyl-CoA <=> (S)-3-Hydroxy-3-methylglutaryl-CoA. Reaction R02085. No gene is listed for this step.
8. (S)-3-Hydroxy-3-methylglutaryl-CoA <=> Acetoacetate. (S)-3-Hydroxy-3-methylglutaryl-CoA <=> Acetyl-CoA + Acetoacetate (R01360, EC 4.1.3.4). Catalysed by hydroxymethylglutaryl-CoA lyase: AURDEDRAFT_82983.

[Methionine biosynthesis, aspartate => homoserine => methionine (module M00017, partly present)]
1. L-Aspartate <=> 4-Phospho-L-aspartate. Reaction R00480 (AURDEDRAFT_114713), as in step 1 of module M00018.
2. 4-Phospho-L-aspartate <=> L-Aspartate 4-semialdehyde. Reaction R02291 (AURDEDRAFT_111139), as in step 2 of module M00018.
3. L-Aspartate 4-semialdehyde <=> L-Homoserine. Reaction R01773 (AURDEDRAFT_115989), as in step 3 of module M00018. Alternatively: Reaction R01775 (AURDEDRAFT_115989), as in step 3 of module M00018.
4. L-Homoserine <=> O-Succinyl-L-homoserine. Succinyl-CoA + L-Homoserine <=> CoA + O-Succinyl-L-homoserine (R01777, EC 2.3.1.46). Catalysed by homoserine O-acetyltransferase/O-succinyltransferase: AURDEDRAFT_111288.
5. O-Succinyl-L-homoserine <=> L-Cystathionine. O-Succinyl-L-homoserine + L-Cysteine <=> L-Cystathionine + Succinate (R03260, EC 2.5.1.48). Catalysed by cystathionine gamma-synthase: AURDEDRAFT_111815, AURDEDRAFT_133175, AURDEDRAFT_156602, AURDEDRAFT_164075, AURDEDRAFT_164076, AURDEDRAFT_164078, AURDEDRAFT_181927, AURDEDRAFT_93155.
6. From the product of step 3: L-Homoserine <=> O-Phospho-L-homoserine. Reaction R01771 (AURDEDRAFT_179092), as in step 4 of module M00018.
7. O-Phospho-L-homoserine <=> L-Cystathionine. Reaction R13363. No gene is listed for this step.
8. L-Cystathionine <=> L-Homocysteine. Reaction R01286. No gene is listed for this step.
9. L-Homocysteine <=> L-Methionine. 5-Methyltetrahydropteroyltri-L-glutamate + L-Homocysteine <=> Tetrahydropteroyltri-L-glutamate + L-Methionine (R04405, EC 2.1.1.14). Catalysed by 5-methyltetrahydropteroyltriglutamate--homocysteine methyltransferase: AURDEDRAFT_113013.

[Photorespiration (module M00532, partly present)]
1. D-Ribulose 1,5-bisphosphate <=> 2-Phosphoglycolate + 3-Phospho-D-glycerate. Reaction R03140. No gene is listed for this step.
2. 2-Phosphoglycolate <=> Glycolate. Reaction R01334. No gene is listed for this step.
3. Glycolate + Oxygen <=> Glyoxylate + Hydrogen peroxide. Reaction R00475. No gene is listed for this step.
4. Hydrogen peroxide => Oxygen. 2 Hydrogen peroxide <=> Oxygen + 2 H2O (R00009, EC 1.11.1.6). Catalysed by catalase: AURDEDRAFT_103041, AURDEDRAFT_116746, AURDEDRAFT_117007, AURDEDRAFT_125249, AURDEDRAFT_185061.
